Pyruvate metabolism in Ligilactobacillus salivarius
Subsystem of Lactobacillus salivarius strain JCM 1042 (Tjmoutinho/Lactobacillus), a genome-scale metabolic model of Ligilactobacillus salivarius. It holds 8 reactions and 12 genes.
The model file names no subsystems; reactions are grouped by the subsystem or pathway that their identifiers have in BiGG, VMH, KEGG or MetaCyc, so a group may be only a fragment of its pathway.

1. (R)-Lactate:ferricytochrome-c 2-oxidoreductase, EC 1.1.2.4
   2 Cytochrome c3+ + D-Lactate <-> Pyruvate + 2 H+ + 2 Cytochrome c2+  (cytosol)
   Genes: 1624__SBML_DOT6SBML_DOT__peg_._1438 or 1624__SBML_DOT6SBML_DOT__peg_._1691

2. Pyruvate:oxygen 2-oxidoreductase (phosphorylating), EC 1.2.3.3
   O2 + Phosphate + Pyruvate + H+ -> CO2 + H2O2 + Acetylphosphate  (cytosol)
   Genes: 1624__SBML_DOT6SBML_DOT__peg_._26 or 1624__SBML_DOT6SBML_DOT__peg_._967

3. Acetyl phosphate phosphohydrolase, EC 3.6.1.7
   H2O + Acetylphosphate -> Phosphate + Acetate + H+  (cytosol)
   Genes: 1624__SBML_DOT6SBML_DOT__peg_._196

4. (R)-Lactate:NAD+ oxidoreductase, EC 1.1.1.28
   NAD + D-Lactate <-> NADH + Pyruvate + H+  (cytosol)
   Genes: (1624__SBML_DOT6SBML_DOT__peg_._1438 or 1624__SBML_DOT6SBML_DOT__peg_._1691) or (1624__SBML_DOT6SBML_DOT__peg_._1438 or 1624__SBML_DOT6SBML_DOT__peg_._1691)

5. (S)-Lactate:ferricytochrome-c 2-oxidoreductase, EC 1.1.2.3
   2 Cytochrome c3+ + L-Lactate <-> Pyruvate + 2 H+ + 2 Cytochrome c2+  (cytosol)
   Genes: 1624__SBML_DOT6SBML_DOT__peg_._1189 or 1624__SBML_DOT6SBML_DOT__peg_._321 or 1624__SBML_DOT6SBML_DOT__peg_._957

6. Acetyl-CoA:formate C-acetyltransferase, EC 2.3.1.54
   Acetyl-CoA + Formate <-> CoA + Pyruvate  (cytosol)
   Genes: 1624__SBML_DOT6SBML_DOT__peg_._1428 or 1624__SBML_DOT6SBML_DOT__peg_._1427

7. oxaloacetate carboxy-lyase (pyruvate-forming), EC 1.1.1.38, 1.1.1.40, 4.1.1.112
   Oxaloacetate + H+ -> CO2 + Pyruvate  (cytosol)
   Genes: 1624__SBML_DOT6SBML_DOT__peg_._356

8. (S)-malate:NAD+ oxidoreductase (decarboxylating), EC 1.1.1.38, 1.1.1.39
   NAD + L-Malate -> NADH + CO2 + Pyruvate  (cytosol)
   Genes: 1624__SBML_DOT6SBML_DOT__peg_._905

Genes: 1624__SBML_DOT6SBML_DOT__peg_._26, 1624__SBML_DOT6SBML_DOT__peg_._967, 1624__SBML_DOT6SBML_DOT__peg_._1438, 1624__SBML_DOT6SBML_DOT__peg_._1691, 1624__SBML_DOT6SBML_DOT__peg_._356, 1624__SBML_DOT6SBML_DOT__peg_._1189, 1624__SBML_DOT6SBML_DOT__peg_._321, 1624__SBML_DOT6SBML_DOT__peg_._957, 1624__SBML_DOT6SBML_DOT__peg_._905, 1624__SBML_DOT6SBML_DOT__peg_._196, 1624__SBML_DOT6SBML_DOT__peg_._1428, 1624__SBML_DOT6SBML_DOT__peg_._1427